Path2Models BMID000000142082: Carbon fixation pathways in prokaryotes
Organism: Nocardia brasiliensis ATCC 700358
31 reactions and 92 genes.
The model assigns no subsystems; reactions are grouped by the KEGG pathway of their KEGG reaction, so a group may be only a fragment of its pathway. Arrows are two-way because the pipeline did not curate directions.

1. Succinate:CoA ligase (ADP-forming) (MNXR4958_i), EC 6.2.1.4, 6.2.1.5
   ADP + phosphate + succinyl-CoA(5-) <=> CoA + succinate(2-) + ATP  (intracellular)
   Genes: O3I_037670 or O3I_037675

2. Succinate:(acceptor) oxidoreductase (MNXR55430_i), EC 1.3.5.1, 1.3.99.1
   H(+) + succinate(2-) + FAD <=> H(+) + FADH2 + fumarate(2-)  (intracellular)
   Genes: O3I_005380 or O3I_005385 or O3I_005390 or O3I_005395 or O3I_041735 or O3I_041740

3. (S)-malate hydro-lyase (fumarate-forming) (MNXR2338_i), EC 4.2.1.2
   H2O + fumarate(2-) <=> (S)-malate  (intracellular)
   Genes: O3I_036240

4. (S)-malate:NAD+ oxidoreductase (MNXR3464_i), EC 1.1.1.299, 1.1.1.37, 1.1.1.38
   H(+) + NADH(2-) + oxaloacetate <=> NAD(+) + (S)-malate  (intracellular)
   Genes: O3I_028540

5. succinyl-CoA:malate CoA-transferase (MNXR14596_i), EC 2.8.3.-
   succinyl-CoA(5-) + (S)-malate <=> (S)-malyl-CoA + succinate(2-)  (intracellular)
   Genes: O3I_037670 or O3I_037675

6. (S)-3-Hydroxybutanoyl-CoA:NAD+ oxidoreductase (MNXR2899_i), EC 1.1.1.157, 1.1.1.211, 1.1.1.35
   H(+) + NADH(2-) + acetoacetyl-CoA(4-) <=> (S)-3-hydroxybutanoyl-CoA(4-) + NAD(+)  (intracellular)
   Genes: O3I_001385 or O3I_018995 or O3I_022790 or O3I_039165

7. (S)-3-Hydroxybutanoyl-CoA hydro-lyase (MNXR1863_i), EC 4.2.1.-, 4.2.1.116, 4.2.1.17, 4.2.1.55
   H2O + crotonoyl-CoA(4-) <=> (S)-3-hydroxybutanoyl-CoA(4-)  (intracellular)
   Genes: O3I_001385 or O3I_002090 or O3I_002770 or O3I_002830 or O3I_002925 or O3I_003790 or O3I_006105 or O3I_006115 or O3I_010045 or O3I_029395 or O3I_032210 or O3I_037745 or O3I_039970 or O3I_040575

8. 5-methyltetrahydrofolate:NAD+ oxidoreductase (MNXR3644_i), EC 1.5.1.20
   H(+) + NADH(2-) + (6R)-5,10-methylenetetrahydrofolate <=> 5-methyltetrahydrofolate(2-) + NAD(+)  (intracellular)
   Genes: O3I_021885

9. isocitrate hydro-lyase (cis-aconitate-forming) (MNXR30609_i), EC 4.2.1.3
   H2O + cis-aconitate(3-) <=> isocitrate(3-)  (intracellular)
   Genes: O3I_027580

10. Isocitrate:NADP+ oxidoreductase (decarboxylating) (MNXR31729_i), EC 1.1.1.42
   CO(2) + 2-oxoglutarate + NADPH <=> NADP(+) + isocitrate(3-)  (intracellular)
   Genes: O3I_005215

11. 3-oxopropanoate:NADP+ oxidoreductase (CoA-malonylating) (MNXR8994_i), EC 1.2.1.-, 1.2.1.18, 1.2.1.75
   H(+) + malonyl-CoA(5-) + NADPH <=> CoA + 3-oxopropanoate + NADP(+)  (intracellular)
   Genes: O3I_006095 or O3I_030605

12. 5,10-methylenetetrahydrofolate:NADP+ oxidoreductase (MNXR3642_i), EC 1.5.1.5
   (6R)-5,10-methylenetetrahydrofolate + NADP(+) <=> (6R)-5,10-methenyltetrahydrofolate + NADPH  (intracellular)
   Genes: O3I_027150

13. 5,10-Methenyltetrahydrofolate 5-hydrolase (decyclizing) (MNXR3641_i), EC 3.5.4.9, 6.3.4.3
   H2O + (6R)-5,10-methenyltetrahydrofolate <=> H(+) + 10-formyltetrahydrofolate(2-)  (intracellular)
   Genes: O3I_027150

14. Formate:tetrahydrofolate ligase (ADP-forming) (MNXR2319_i), EC 3.5.4.9, 6.3.4.3
   ATP + formate + (6S)-5,6,7,8-tetrahydrofolate <=> 10-formyltetrahydrofolate(2-) + ADP + phosphate  (intracellular)
   Genes: O3I_037635 or O3I_037640

15. citrate hydro-lyase (cis-aconitate-forming) (MNXR443_i), EC 4.2.1.3, 4.2.1.4
   H2O + cis-aconitate(3-) <=> citrate  (intracellular)
   Genes: O3I_027580

16. acetyl-CoA:oxaloacetate C-acetyltransferase [(pro-S)-carboxymethyl-forming, ADP-phosphorylating] (MNXR389_i), EC 2.3.3.8, 4.1.3.6
   CoA + citrate + ATP <=> acetyl-CoA(4-) + oxaloacetate + ADP + phosphate  (intracellular)
   Genes: O3I_003695 or O3I_003710 or O3I_020485 or O3I_020490 or O3I_033370 or O3I_035695 or O3I_037985

17. Acetate:CoA ligase (AMP-forming) (MNXR453_i), EC 6.2.1.1
   diphosphate(3-) + AMP + acetyl-CoA(4-) <=> CoA + acetate + ATP  (intracellular)
   Genes: O3I_001830 or O3I_011910 or O3I_031205

18. ATP:acetate phosphotransferase (MNXR390_i), EC 2.7.2.1, 2.7.2.15
   acetyl phosphate(2-) + ADP <=> acetate + ATP  (intracellular)
   Genes: O3I_040060

19. Acetyl-CoA:acetyl-CoA C-acetyltransferase (MNXR341_i), EC 2.3.1.16, 2.3.1.9
   CoA + acetoacetyl-CoA(4-) <=> 2 acetyl-CoA(4-)  (intracellular)
   Genes: O3I_001380 or O3I_002800 or O3I_002865 or O3I_002885 or O3I_003935 or O3I_006345 or O3I_014030 or O3I_014315 or O3I_036515 or O3I_040580 or O3I_040660

20. Acetyl-CoA:carbon-dioxide ligase (ADP-forming) (MNXR358_i), EC 6.4.1.2
   H(+) + malonyl-CoA(5-) + ADP + phosphate <=> acetyl-CoA(4-) + ATP + bicarbonate  (intracellular)
   Genes: O3I_003765 or O3I_005780 or O3I_037970

21. Pyruvate:carbon-dioxide ligase (ADP-forming) (MNXR4112_i), EC 6.4.1.1
   pyruvate + ATP + bicarbonate <=> H(+) + oxaloacetate + ADP + phosphate  (intracellular)
   Genes: O3I_031555

22. phosphate:oxaloacetate carboxy-lyase (adding phosphate;phosphoenolpyruvate-forming) (MNXR4381_i), EC 4.1.1.31
   H(+) + oxaloacetate + phosphate <=> CO(2) + H2O + phosphoenolpyruvate  (intracellular)
   Genes: O3I_013180 or O3I_018000 or O3I_040785

23. 2-oxoglutarate:ferredoxin oxidoreductase (decarboxylating) (MNXR3972_i), EC 1.2.7.3
   2 H(+) + CO(2) + 2 reduced ferredoxin + succinyl-CoA(5-) <=> CoA + 2 oxidized ferredoxin + 2-oxoglutarate  (intracellular)
   Genes: O3I_028530 or O3I_028535 or O3I_005490 or O3I_011310 or O3I_019205 or O3I_037780 or O3I_039495

24. carbon-monoxide,water:ferredoxin oxidoreductase (MNXR8397_i), EC 1.2.7.4
   CO(2) + reduced ferredoxin <=> oxidized ferredoxin + H2O + carbon monoxide(1+)  (intracellular)
   Genes: O3I_016190

25. pyruvate:ferredoxin 2-oxidoreductase (CoA-acetylating) (MNXR56605_i), EC 1.2.7.-, 1.2.7.1
   H(+) + CO(2) + reduced ferredoxin + acetyl-CoA(4-) <=> CoA + oxidized ferredoxin + pyruvate  (intracellular)
   Genes: O3I_005490 or O3I_005965 or O3I_005970 or O3I_005975 or O3I_010885 or O3I_015925 or O3I_019190 or O3I_019195 or O3I_019200 or O3I_019205 or O3I_037780 or O3I_039495

26. ATP:pyruvate,water phosphotransferase (MNXR4414_i), EC 2.7.9.2
   H2O + pyruvate + ATP <=> 2 H(+) + AMP + phosphoenolpyruvate + phosphate  (intracellular)
   Genes: O3I_009070 or O3I_015150 or O3I_018080 or O3I_027875 or O3I_012450

27. Propanoyl-CoA:carbon-dioxide ligase (ADP-forming) (MNXR4384_i), EC 6.4.1.3
   H(+) + (S)-methylmalonyl-CoA(5-) + ADP + phosphate <=> ATP + bicarbonate + propionyl-CoA(4-)  (intracellular)
   Genes: O3I_005805 or O3I_039980

28. acetyl-CoA:phosphate acetyltransferase (MNXR4502_i), EC 2.3.1.8
   CoA + acetyl phosphate(2-) <=> acetyl-CoA(4-) + phosphate  (intracellular)
   Genes: O3I_040065

29. (R)-Methylmalonyl-CoA CoA-carbonylmutase (MNXR3604_i), EC 5.4.99.2
   succinyl-CoA(5-) <=> (R)-methylmalonyl-CoA(5-)  (intracellular)
   Genes: O3I_006065 or O3I_019700 or O3I_019705

30. Methylmalonyl-CoA epimerase (MNXR3601_i), EC 5.1.99.1
   (R)-methylmalonyl-CoA(5-) <=> (S)-methylmalonyl-CoA(5-)  (intracellular)
   Genes: O3I_006340

31. 3-Hydroxypropionyl-CoA hydro-lyase (MNXR4458_i), EC 4.2.1.116, 4.2.1.17
   H2O + acryloyl-CoA(4-) <=> 3-hydroxypropanoyl-CoA(4-)  (intracellular)
   Genes: O3I_001385 or O3I_002090 or O3I_002770 or O3I_002830 or O3I_002925 or O3I_003790 or O3I_006105 or O3I_006115 or O3I_010045 or O3I_029395 or O3I_032210 or O3I_037745 or O3I_039970 or O3I_040575

Genes: O3I_001830, O3I_011910, O3I_031205, O3I_028530, O3I_028535, O3I_005490, O3I_011310, O3I_019205, O3I_037780, O3I_039495, O3I_037670, O3I_037675, O3I_036240, O3I_027580, O3I_028540, O3I_031555, O3I_001385, O3I_018995, O3I_022790, O3I_039165, O3I_002090, O3I_002770, O3I_002830, O3I_002925, O3I_003790, O3I_006105, O3I_006115, O3I_010045, O3I_029395, O3I_032210, O3I_037745, O3I_039970, O3I_040575, O3I_001380, O3I_002800, O3I_002865, O3I_002885, O3I_003935, O3I_006345, O3I_014030, O3I_014315, O3I_036515, O3I_040580, O3I_040660, O3I_003765, O3I_005780, O3I_037970, O3I_006065, O3I_019700, O3I_019705, O3I_006340, O3I_005805, O3I_039980, O3I_040065, O3I_040060, O3I_005215, O3I_013180, O3I_018000, O3I_040785, O3I_009070, O3I_015150, O3I_018080, O3I_027875, O3I_012450, O3I_006095, O3I_030605, O3I_005380, O3I_005385, O3I_005390, O3I_005395, O3I_041735, O3I_041740, O3I_021885, O3I_027150, O3I_016190, O3I_037635, O3I_037640, O3I_005965, O3I_005970, O3I_005975, O3I_010885, O3I_015925, O3I_019190, O3I_019195, O3I_019200, O3I_003695, O3I_003710, O3I_020485, O3I_020490, O3I_033370, O3I_035695, O3I_037985